Pentose phosphate pathway in Rickettsia rhipicephali (strain 3-7-female6-CWPP)
Subsystem of Path2Models BMID000000140773, a genome-scale metabolic model of Rickettsia rhipicephali (strain 3-7-female6-CWPP). It holds 1 reaction and 1 gene.
The model assigns no subsystems; reactions are grouped by the KEGG pathway of their KEGG reaction, so a group may be only a fragment of its pathway. Arrows are two-way because the pipeline did not curate directions.

reaction | equation | compartment | EC | gene rule | PMID
D-ribose-5-phosphate aldose-ketose-isomerase | D-ribulose 5-phosphate(2-) ⇌ D-ribose 5-phosphate | intracellular | 5.3.1.20, 5.3.1.6 | MCC_02850 | -